# Cardiolipin Biosynthesis CL(i-14:0/i-14:0/19:0/22:0) (PW530934)

Organism: Mus musculus
Category: Metabolic
Propagated by homology from PW402167

## Summary
Cardiolipin (CL) is an important component of the inner mitochondrial membrane where it constitutes about 20% of the total lipid composition. It is essential for the optimal function of numerous enzymes that are involved in mitochondrial energy metabolism (Wikipedia). Cardiolipin biosynthesis occurs mainly in the mitochondria, but there also exists an alternative synthesis route for CDP-diacylglycerol that takes place in the endoplasmic reticulum. This second route may supplement this pathway. All membrane-localized enzymes are coloured dark green in the image. First, dihydroxyacetone phosphate (or glycerone phosphate) from glycolysis is used by the cytosolic enzyme glycerol-3-phosphate dehydrogenase [NAD(+)] to synthesize sn-glycerol 3-phosphate. Second, the mitochondrial outer membrane enzyme glycerol-3-phosphate acyltransferase esterifies an acyl-group to the sn-1 position of sn-glycerol 3-phosphate to form 1-acyl-sn-glycerol 3-phosphate (lysophosphatidic acid or LPA). Third, the enzyme 1-acyl-sn-glycerol-3-phosphate acyltransferase converts LPA into phosphatidic acid (PA or 1,2-diacyl-sn-glycerol 3-phosphate) by esterifying an acyl-group to the sn-2 position of the glycerol backbone. PA is then transferred to the inner mitochondrial membrane to continue cardiolipin synthesis. Fourth, magnesium-dependent phosphatidate cytidylyltransferase catalyzes the conversion of PA into CDP-diacylglycerol. Fifth, CDP-diacylglycerol--glycerol-3-phosphate 3-phosphatidyltransferase synthesizes phosphatidylglycerophosphate (PGP). Sixth, phosphatidylglycerophosphatase and protein-tyrosine phosphatase dephosphorylates PGP to form phosphatidylglycerol (PG). Last, cardiolipin synthase catalyzes the synthesis of cardiolipin by transferring a phosphatidyl group from a second CDP-diacylglycerol to PG. It requires a divalent metal cation cofactor.

## Reactions among these elements
1. Dihydroxyacetone phosphate + NADH => Glycerol 3-phosphate + NAD; catalyst: Glycerol-3-phosphate dehydrogenase [NAD(+)], cytoplasmic (Gpd1)
2. Isotetradecanoyl-CoA + Glycerol 3-phosphate => Coenzyme A + LysoPA(i-14:0/0:0); catalyst: Glycerol-3-phosphate acyltransferase
3. LysoPA(i-14:0/0:0) + Isotetradecanoyl-CoA => PA(i-14:0/i-14:0) + Coenzyme A; catalyst: 1-Acyl-sn-glycerol-3-phosphate acyltransferase epsilon
4. Cytidine triphosphate + PA(i-14:0/i-14:0) => Pyrophosphate + CDP-DG(i-14:0/i-14:0); catalyst: Phosphatidate cytidylyltransferase 2
5. CDP-DG(i-14:0/i-14:0) + Glycerol 3-phosphate => PGP(i-14:0/i-14:0) + Cytidine monophosphate; catalyst: CDP-diacylglycerol--glycerol-3-phosphate 3-phosphatidyltransferase, mitochondrial

## Proteins
Glycerol-3-phosphate dehydrogenase [NAD(+)], cytoplasmic (Gpd1, P13707); Glycerol-3-phosphate dehydrogenase [NAD(+)], cytoplasmic (Gpd1, Q5DTS5); 1-Acyl-sn-glycerol-3-phosphate acyltransferase epsilon (Agpat5, Q9D1E8); 1-acyl-sn-glycerol-3-phosphate acyltransferase epsilon (Agpat5, Q8CGN6); Phosphatidate cytidylyltransferase 2 (Cds2, Q99L43); Phosphatidate cytidylyltransferase 2 (Cds2, Q6NSU1); CDP-diacylglycerol--glycerol-3-phosphate 3-phosphatidyltransferase, mitochondrial (Pgs1, Q8BHF7); CDP-diacylglycerol--glycerol-3-phosphate 3-phosphatidyltransferase, mitochondrial (Pgs1, Q8R4R7); Phosphatidylglycerophosphatase and protein-tyrosine phosphatase 1 (Ptpmt1, Q66GT5); Phosphatidylglycerophosphatase and protein-tyrosine phosphatase 1 (Ptpmt1, Q9D622); Glycerol-3-phosphate acyltransferase; Cardiolipin synthase

## Genes in the diagram
Gpam, Crls1

## Metabolites
CDP-DG(i-14:0/i-14:0); Coenzyme A; Cytidine monophosphate; Cytidine triphosphate; Dihydroxyacetone phosphate; Glycerol 3-phosphate; Hydrogen Ion; Isotetradecanoyl-CoA; LysoPA(i-14:0/0:0); NAD; NADH; PA(i-14:0/i-14:0); PG(16:0/16:0); PGP(i-14:0/i-14:0); Phosphate; Pyrophosphate; Water